myo-inositol degradation I in an organism or community that the file does not name
Subsystem of Caccovivens_sp944383685_corn_gapFilled_adapted (ParkinsonLab/Chicken_microbiome), a genome-scale metabolic model of an organism or community that the file does not name. It holds 3 reactions and 1 gene.

1. 3-Oxopropanoate:NAD+ oxidoreductase (decarboxylating, CoA-acetylating), EC 1.2.1.18
   NAD + CoA + 3-Oxopropanoate => NADH + Acetyl-CoA + CO2  (cytosol)
   Genes: k141_49_1966_542
   KEGG R00705; MetaNetX MNXR101665

2. 3-Oxopropanoate:NADP+ oxidoreductase (decarboxylating, CoA-acetylating), EC 1.2.1.18
   CoA + NADP + 3-Oxopropanoate => Acetyl-CoA + NADPH + CO2  (cytosol)
   Genes: k141_49_1966_542
   KEGG R00706; MetaNetX MNXR106650

3. 3-oxopropanoate:NADP+ oxidoreductase (CoA-malonylating), EC 1.2.1.18
   CoA + NADP + 3-Oxopropanoate <=> H+ + NADPH + Malonyl-CoA  (cytosol)
   Genes: k141_49_1966_542
   KEGG R00740; MetaNetX MNXR106663